One subsystem of SRR9206473.asm1 (Gibbons-Lab/2021_microbiome_course_data), a genome-scale metabolic model of an organism or community that the file does not name: 37 reactions and 17 genes.
The model file names no subsystems; reactions are grouped by the subsystem or pathway that their identifiers have in BiGG, VMH, KEGG or MetaCyc, so a group may be only a fragment of its pathway.

- D-Alanyl-D-alanine + H2O => 2 D-Alanine in the cytosol. D-alanine-D-alanine dipeptidase (EC 3.4.13.22), encoded by k141_1537_23. Rhea 20661, 20662; KEGG R07651; MetaNetX MNXR95675.
- L-alanine-D-glutamate <=> L-alanine-L-glutamate in the cytosol. L-alanyl-gamma-glutamate epimerase (EC 5.1.1.20), no gene assigned. Rhea 28394, 28395; KEGG R10938; MetaNetX MNXR95690.
- L-alanine-L-glutamate + H2O => L-Alanine + L-Glutamate in the cytosol. L-alanyl-gamma-L-glutamate peptidase (EC 3.4.13.18), encoded by k141_4086_31. Rhea 29335, 29336; MetaNetX MNXR101011.
- H2O + Two disacharide linked murein units, tripeptide crosslinked tetrapeptide (A2pm->D-ala) (middle of chain) => Two linked disacharide tetrapeptide and tripeptide murein units (uncrosslinked, middle of chain) in the periplasm. Murein D,D-endopeptidase (murein3px4p) (periplasm), encoded by k141_2485_24 or k141_3259_74 or k141_3424_35. MetaNetX MNXR101435.
- Two linked disacharide tetrapeptide and tripeptide murein units (uncrosslinked, middle of chain) => N-Acetyl-D-glucosamine(anhydrous)N-Acetylmuramyl-tripeptide + N-Acetyl-D-glucosamine(anhydrous)N-Acetylmuramyl-tetrapeptide in the periplasm. Murein lytic transglycosylase (murein4p3p) (periplasm), encoded by k141_1877_11 or k141_2762_69 or k141_2835_43. MetaNetX MNXR143246.
- N-Acetyl-D-glucosamine(anhydrous)N-Acetylmuramyl-tripeptide + H2O => L-alanine-D-glutamate-meso-2,6-diaminoheptanedioate + N-Acetyl-D-glucosamine(anhydrous)N-Acetylmuramic acid in the periplasm. N-Acetyl-D-glucosamine(anhydrous)N-Acetylmuramyl-tripeptide amidase (periplasm), encoded by k141_1218_85. MetaNetX MNXR95543.
- L-alanine-D-glutamate-meso-2,6-diaminoheptanedioate [periplasm] + ATP [cytosol] + H2O [cytosol] => L-alanine-D-glutamate-meso-2,6-diaminoheptanedioate [cytosol] + ADP [cytosol] + H+ [cytosol] + Phosphate [cytosol]. Tripeptide (LalaDgluMdap) transport via ABC system (periplasm), encoded by k141_2815_25. MetaNetX MNXR94970.
- L-alanine-D-glutamate-meso-2,6-diaminoheptanedioate + ATP + UDP-N-acetylmuramate => ADP + H+ + Phosphate + UDP-N-acetylmuramoyl-L-alanyl-D-gamma-glutamyl-meso-2,6-diaminopimelate in the cytosol. UDP-N-acetylmuramate:L-alanyl-gamma-D-glutamyl-meso-diaminopimelate ligase, encoded by k141_3493_50. MetaNetX MNXR143440.
- N-Acetyl-D-glucosamine(anhydrous)N-Acetylmuramic acid [periplasm] + H+ [periplasm] => N-Acetyl-D-glucosamine(anhydrous)N-Acetylmuramic acid [cytosol] + H+ [cytosol]. GlcNAc-anhMurNAc transport in via proton symport (periplasm), encoded by k141_3471_17. MetaNetX MNXR95555.
- N-Acetyl-D-glucosamine(anhydrous)N-Acetylmuramic acid + H2O => N-Acetyl-D-glucosamine + 1,6-anhydrous-N-Acetylmuramate in the cytosol. N-Acetyl-D-glucosamine(anhydrous)N-Acetylmuramyl beta -1,4-N-acetylglucosaminidase, encoded by k141_3259_16. MetaNetX MNXR95550.
- N-Acetyl-D-glucosamine + ATP => N-Acetyl-D-glucosamine 6-phosphate + ADP + H+ in the cytosol. N-acetylglucosamine kinase (EC 2.7.1.59), encoded by k141_3822_2. Rhea 17417, 17418; KEGG R01201; MetaNetX MNXR95249.
- 1,6-anhydrous-N-Acetylmuramate + ATP + H2O => N-acetylmuramate 6-phosphate + ADP + H+ in the cytosol. 1,6-anhydrous-N-Acetylmuramate kinase, no gene assigned. MetaNetX MNXR95840.
- N-Acetyl-D-glucosamine(anhydrous)N-Acetylmuramyl-tripeptide [periplasm] + H+ [periplasm] => N-Acetyl-D-glucosamine(anhydrous)N-Acetylmuramyl-tripeptide [cytosol] + H+ [cytosol]. GlcNAc-anhMurNAc tripeptide transport in via proton symport (periplasm), encoded by k141_3471_17. MetaNetX MNXR95545.
- N-Acetyl-D-glucosamine(anhydrous)N-Acetylmuramyl-tripeptide + H2O => L-alanine-D-glutamate-meso-2,6-diaminoheptanedioate + N-Acetyl-D-glucosamine(anhydrous)N-Acetylmuramic acid in the cytosol. N-Acetyl-D-glucosamine(anhydrous)N-Acetylmuramyl-tripeptide amidase, encoded by k141_1218_85. MetaNetX MNXR95543.
- N-Acetyl-D-glucosamine(anhydrous)N-Acetylmuramyl-tripeptide + H2O => N-Acetyl-D-glucosamine + 1,6-anhydrous-N-Acetylmuramyl-tripeptide in the cytosol. N-Acetyl-D-glucosamine(anhydrous)N-Acetylmuramyl-tripeptide beta -1,4-N-acetylglucosaminidase, encoded by k141_3259_16. MetaNetX MNXR95544.
- 1,6-anhydrous-N-Acetylmuramyl-tripeptide + H2O => L-alanine-D-glutamate-meso-2,6-diaminoheptanedioate + 1,6-anhydrous-N-Acetylmuramate in the cytosol. Anhydrous-N-Acetylmuramyl-tripeptide amidase, encoded by k141_1218_85. MetaNetX MNXR95792.
- N-Acetyl-D-glucosamine(anhydrous)N-Acetylmuramyl-tetrapeptide + H2O => L-alanine-D-glutamate-meso-2,6-diaminoheptanedioate-D-alanine + N-Acetyl-D-glucosamine(anhydrous)N-Acetylmuramic acid in the periplasm. N-Acetyl-D-glucosamine(anhydrous)N-Acetylmuramyl-tetrapeptide amidase (periplasm), encoded by k141_1218_85. MetaNetX MNXR95546.
- L-alanine-D-glutamate-meso-2,6-diaminoheptanedioate-D-alanine + H2O => L-alanine-D-glutamate-meso-2,6-diaminoheptanedioate + D-Alanine in the periplasm. Tetrapeptide L,D-carboxypeptidase (periplasm), encoded by k141_3424_35. MetaNetX MNXR95049.
- L-alanine-D-glutamate-meso-2,6-diaminoheptanedioate-D-alanine [periplasm] + ATP [cytosol] + H2O [cytosol] => L-alanine-D-glutamate-meso-2,6-diaminoheptanedioate-D-alanine [cytosol] + ADP [cytosol] + H+ [cytosol] + Phosphate [cytosol]. Tetrapeptide (LalaDgluMdapDala) transport via ABC system (periplasm), encoded by k141_2815_25. MetaNetX MNXR95050.
- L-alanine-D-glutamate-meso-2,6-diaminoheptanedioate-D-alanine + H2O => L-alanine-D-glutamate-meso-2,6-diaminoheptanedioate + D-Alanine in the cytosol. Tetrapeptide L,D-carboxypeptidase, encoded by k141_716_20. MetaNetX MNXR95049.
- L-alanine-D-glutamate-meso-2,6-diaminoheptanedioate-D-alanine + ATP + UDP-N-acetylmuramate => ADP + H+ + Phosphate + UDP-N-acetylmuramoyl-L-alanyl-D-gamma-glutamyl-meso-2,6-diaminopimelate-D-alanine in the cytosol. UDP-N-acetylmuramate:L-alanyl-gamma-D-glutamyl-meso-diaminopimelate-D-alanine ligase, encoded by k141_3493_50. MetaNetX MNXR143441.
- H2O + UDP-N-acetylmuramoyl-L-alanyl-D-gamma-glutamyl-meso-2,6-diaminopimelate-D-alanine => D-Alanine + UDP-N-acetylmuramoyl-L-alanyl-D-gamma-glutamyl-meso-2,6-diaminopimelate in the cytosol. UDP-N-acetylmuramoyl-L-alanyl-D-gamma-glutamyl-meso-2,6-diaminopimelate-D-alanine L,D-carboxypeptidase, encoded by k141_716_20. MetaNetX MNXR105116.
- N-Acetyl-D-glucosamine(anhydrous)N-Acetylmuramyl-tetrapeptide + H2O => D-Alanine + N-Acetyl-D-glucosamine(anhydrous)N-Acetylmuramyl-tripeptide in the periplasm. N-Acetyl-D-glucosamine(anhydrous)N-Acetylmuramyl-tetrapeptide L,D-carboxypeptidase (periplasmic), encoded by k141_3424_35. MetaNetX MNXR95547.
- N-Acetyl-D-glucosamine(anhydrous)N-Acetylmuramyl-tetrapeptide [periplasm] + H+ [periplasm] => N-Acetyl-D-glucosamine(anhydrous)N-Acetylmuramyl-tetrapeptide [cytosol] + H+ [cytosol]. GlcNAc-anhMurNAc tetrapeptide transport in via proton symport (periplasm), encoded by k141_3471_17. MetaNetX MNXR95549.
- N-Acetyl-D-glucosamine(anhydrous)N-Acetylmuramyl-tetrapeptide + H2O => L-alanine-D-glutamate-meso-2,6-diaminoheptanedioate-D-alanine + N-Acetyl-D-glucosamine(anhydrous)N-Acetylmuramic acid in the cytosol. N-Acetyl-D-glucosamine(anhydrous)N-Acetylmuramyl-tetrapeptide amidase, encoded by k141_1218_85. MetaNetX MNXR95546.
- N-Acetyl-D-glucosamine(anhydrous)N-Acetylmuramyl-tetrapeptide + H2O => D-Alanine + N-Acetyl-D-glucosamine(anhydrous)N-Acetylmuramyl-tripeptide in the cytosol. N-Acetyl-D-glucosamine(anhydrous)N-Acetylmuramyl-tetrapeptide L,D-carboxypeptidase, encoded by k141_716_20. MetaNetX MNXR95547.
- N-Acetyl-D-glucosamine(anhydrous)N-Acetylmuramyl-tetrapeptide + H2O => N-Acetyl-D-glucosamine + 1,6-anhydrous-N-Acetylmuramyl-tetrapeptide in the cytosol. N-Acetyl-D-glucosamine(anhydrous)N-Acetylmuramyl-tetrapeptide beta -1,4-N-acetylglucosaminidase, encoded by k141_3259_16. MetaNetX MNXR95548.
- 1,6-anhydrous-N-Acetylmuramyl-tetrapeptide + H2O => L-alanine-D-glutamate-meso-2,6-diaminoheptanedioate-D-alanine + 1,6-anhydrous-N-Acetylmuramate in the cytosol. Anhydrous-N-Acetylmuramyl-tetrapeptide amidase, encoded by k141_1218_85. MetaNetX MNXR95793.
- 1,6-anhydrous-N-Acetylmuramyl-tetrapeptide + H2O => D-Alanine + 1,6-anhydrous-N-Acetylmuramyl-tripeptide in the cytosol. Anhydrous-N-Acetylmuramyl-tetrapeptide L,D-carboxypeptidase, encoded by k141_716_20. MetaNetX MNXR95794.
- H2O + Two disacharide linked murein units, pentapeptide crosslinked tetrapeptide (A2pm->D-ala) (middle of chain) => Two linked disacharide pentapeptide and tetrapeptide murein units (uncrosslinked, middle of chain) in the periplasm. Murein D,D-endopeptidase (murein5px4p) (periplasm), encoded by k141_2485_24 or k141_3259_74 or k141_3424_35. MetaNetX MNXR101436.
- H2O + Three disacharide linked murein units (tetrapeptide crosslinked tetrapeptide (A2pm->D-ala) & tetrapeptide corsslinked tetrapeptide (A2pm->D-ala)) (middle of chain) => Three disacharide linked murein units (tetrapeptide crosslinked tetrapeptide (A2pm->D-ala), one uncrosslinked tetrapaptide) (middle of chain) in the periplasm. Murein D,D-endopeptidase (murein4px4px4p) (periplasm), encoded by k141_2485_24 or k141_3259_74 or k141_3424_35. MetaNetX MNXR143211.
- Three disacharide linked murein units (tetrapeptide crosslinked tetrapeptide (A2pm->D-ala), one uncrosslinked tetrapaptide) (middle of chain) => N-Acetyl-D-glucosamine(anhydrous)N-Acetylmuramyl-tetrapeptide + Two disacharide linked murein units, tetrapeptide corsslinked tetrapeptide (A2pm->D-ala) (middle of chain) in the periplasm. Murein lytic transglycosylase (murein4px4p4p) (periplasm), encoded by k141_1877_11 or k141_2762_69 or k141_2835_43. MetaNetX MNXR143248.
- H2O + Two disacharide linked murein units, tetrapeptide corsslinked tetrapeptide (A2pm->D-ala) (middle of chain) => Two linked disacharide tetrapeptide murein units (uncrosslinked, middle of chain) in the periplasm. Murein D,D-endopeptidase (murein4px4p) (periplasm), encoded by k141_2485_24 or k141_3259_74 or k141_3424_35. MetaNetX MNXR143210.
- Two linked disacharide tetrapeptide murein units (uncrosslinked, middle of chain) => 2 N-Acetyl-D-glucosamine(anhydrous)N-Acetylmuramyl-tetrapeptide in the periplasm. Murein lytic transglycosylase (murein4p4p) (periplasm), encoded by k141_1877_11 or k141_2762_69 or k141_2835_43. MetaNetX MNXR143245.
- H2O + Two disacharide linked murein units, tripeptide crosslinked tripeptide (A2pm->A2pm) (middle of chain) => Two linked disacharide tripeptide murein units (uncrosslinked, middle of chain) in the periplasm. Murein L,D-endopeptidase (murein3px3p) (periplasm), encoded by k141_1218_271 or k141_3185_9 or k141_3259_74. MetaNetX MNXR143242.
- Two linked disacharide tripeptide murein units (uncrosslinked, middle of chain) => 2 N-Acetyl-D-glucosamine(anhydrous)N-Acetylmuramyl-tripeptide in the periplasm. Murein lytic transglycosylase (murein3p3p) (periplasm), encoded by k141_1877_11 or k141_2762_69 or k141_2835_43. MetaNetX MNXR143247.
- H2O + Two disacharide linked murein units, pentapeptide corsslinked tripeptide (A2pm->A2pm) (middle of chain) => Two linked disacharide pentapeptide and tripeptide murein units (uncrosslinked, middle of chain) in the periplasm. Murein L,D-endopeptidase (murein5px3p) (periplasm), encoded by k141_1218_271 or k141_3185_9 or k141_3259_74. MetaNetX MNXR143243.

Genes: k141_2815_25, k141_716_20, k141_3424_35, k141_3822_2, k141_1218_85, k141_3259_16, k141_3471_17, k141_1537_23, k141_4086_31, k141_2485_24, k141_3259_74, k141_1218_271, k141_3185_9, k141_1877_11, k141_2762_69, k141_2835_43, k141_3493_50

Subsystem: Murein Recycling